Heme synthesis in Salmonella enterica subsp enterica serovar Virchow str SL491
Subsystem of AGORA2 Salmonella enterica subsp enterica serovar Virchow str SL491, a genome-scale metabolic model of Salmonella enterica subsp enterica serovar Virchow str SL491, version 2.01. It holds 9 reactions and 11 genes.

1. Ferrochelatase, Cytosol (FCLTc)
   Fe2+ + Protoporphyrin -> 2 proton + Protoheme  (cytosol)
   Genes: SEV_RS22580
   MetaNetX MNXR70157

2. Heme O synthase (HEMEOS), EC 2.5.1.-
   Farnesyl diphosphate + Water + Protoheme -> Heme O + Diphosphate  (cytosol)
   Genes: SEV_RS22825
   MetaNetX MNXR83103

3. glutamate-1-semialdehyde aminotransferase (G1SAT), EC 5.4.3.8
   L-Glutamate 1-semialdehyde <-> 5-Amino-4-oxopentanoate  (cytosol)
   Genes: SEV_RS00250
   MetaNetX MNXR2422

4. Porphobilinogen Synthase (PPBNGS), EC 4.2.1.24
   2 5-Amino-4-oxopentanoate -> 2 Water + proton + Porphobilinogen  (cytosol)
   Genes: SEV_RS23165
   Rhea 24067; KEGG R00036; MetaNetX MNXR103095

5. Hydroxymethylbilane Synthase (HMBS), EC 2.5.1.61, 4.3.1.8
   Water + 4 Porphobilinogen -> Hydroxymethylbilane + 4 Ammonium  (cytosol)
   Genes: SEV_RS04640
   Rhea 13188; KEGG R00084; MetaNetX MNXR100658

6. Uroporphyrinogen-Iii Synthase (UPP3S), EC 4.2.1.75
   Hydroxymethylbilane -> Water + Uroporphyrinogen III  (cytosol)
   Genes: (SEV_RS04645 or WP_000025495.1) or (WP_001272701.1 or SEV_RS23175)
   KEGG R03165; MetaNetX MNXR105139

7. Uroporphyrinogen Decarboxylase (Uroporphyrinogen Iii) (UPPDC1), EC 4.1.1.37
   4 proton + Uroporphyrinogen III -> 4 Carbon dioxide + Coproporphyrinogen III  (cytosol)
   Genes: SEV_RS03565
   KEGG R03197; MetaNetX MNXR105140

8. Coproporphyrinogen Oxidase (O2 Required) (CPPPGO), EC 1.3.3.3
   Coproporphyrinogen III + 2 proton + O2 -> 2 Carbon dioxide + 2 Water + Protoporphyrinogen IX  (cytosol)
   Genes: SEV_RS12185
   Rhea 18260; KEGG R03220; MetaNetX MNXR96880

9. uroporphyrinogen decarboxylase (uroporphyrinogen I) (UPPDC2b), EC 4.1.1.37
   UroporphyrinogenI + 4 proton -> 4 Carbon dioxide + Coproporphyrinogen I  (cytosol)
   Genes: SEV_RS03565
   MetaNetX MNXR5289